filtered-Reactions.tbl (DriesClose/Validation-PaRMMoSaHN): pyrimidine deoxyribonucleotides biosynthesis from CTP
Organism: an organism or community that the file does not name
17 reactions and 3 genes.

1. ATP:2'-deoxy-5-hydroxymethylcytidine-5'-diphosphate phosphotransferase, EC 2.7.4.6
   ATP + 2'-Deoxy-5-hydroxymethylcytidine-5'-diphosphate ⇌ ADP + 2'-Deoxy-5-hydroxymethylcytidine-5'-triphosphate  (cytosol)
   Genes: NOEMGP_16245

2. ATP:UDP phosphotransferase, EC 2.7.4.6
   ATP + UDP ⇌ ADP + UTP  (cytosol)
   Genes: NOEMGP_16245

3. ATP:GDP phosphotransferase, EC 2.7.4.6
   ATP + GDP ⇌ ADP + GTP  (cytosol)
   Genes: NOEMGP_16245

4. ATP:nucleoside-diphosphate phosphotransferase, EC 2.7.4.6
   ATP + NDP ⇌ ADP + NTP  (cytosol)
   Genes: NOEMGP_16245

5. ATP:CDP phosphotransferase, EC 2.7.4.6
   ATP + CDP ⇌ ADP + CTP  (cytosol)
   Genes: NOEMGP_16245

6. ATP:IDP phosphotransferase, EC 2.7.4.6
   ATP + IDP ⇌ ADP + ITP  (cytosol)
   Genes: NOEMGP_16245

7. ATP:dTDP phosphotransferase, EC 2.7.4.6
   ATP + dTDP ⇌ ADP + TTP  (cytosol)
   Genes: NOEMGP_16245

8. ATP:dIDP phosphotransferase, EC 2.7.4.6
   ATP + dIDP ⇌ ADP + dITP  (cytosol)
   Genes: NOEMGP_16245

9. ATP:dADP phosphotransferase, EC 2.7.4.6
   ATP + dADP ⇌ ADP + dATP  (cytosol)
   Genes: NOEMGP_16245

10. ATP:dGDP phosphotransferase, EC 2.7.4.6
   ATP + dGDP ⇌ ADP + dGTP  (cytosol)
   Genes: NOEMGP_16245

11. ATP:dCDP phosphotransferase, EC 2.7.4.6
   ATP + dCDP ⇌ ADP + dCTP  (cytosol)
   Genes: NOEMGP_16245

12. ATP:dUDP phosphotransferase, EC 2.7.4.6
   ATP + dUDP ⇌ ADP + dUTP  (cytosol)
   Genes: NOEMGP_16245

13. 2'-Deoxyadenosine 5'-diphosphate:oxidized-thioredoxin 2'-oxidoreductase, EC 1.17.4.1
   ADP + trdrd → H2O + dADP + trdox  (cytosol)
   Genes: NOEMGP_02155 and NOEMGP_02160

14. 2'-Deoxyribonucleoside diphosphate:oxidized-thioredoxin 2'-oxidoreductase, EC 1.17.4.1
   H2O + trdox + 2'-Deoxyribonucleoside diphosphate ⇌ trdrd + Ribonucleoside diphosphate  (cytosol)
   Genes: NOEMGP_02155 and NOEMGP_02160

15. 2'-Deoxyguanosine 5'-diphosphate:oxidized-thioredoxin 2'-oxidoreductase, EC 1.17.4.1
   GDP + trdrd → H2O + dGDP + trdox  (cytosol)
   Genes: NOEMGP_02155 and NOEMGP_02160

16. 2'-Deoxyuridine 5'-diphosphate:oxidized-thioredoxin 2'-oxidoreductase, EC 1.17.4.1
   UDP + trdrd → H2O + dUDP + trdox  (cytosol)
   Genes: NOEMGP_02155 and NOEMGP_02160

17. 2'-Deoxycytidine diphosphate:oxidized-thioredoxin 2'-oxidoreductase, EC 1.17.4.1
   CDP + trdrd → H2O + dCDP + trdox  (cytosol)
   Genes: NOEMGP_02155 and NOEMGP_02160